Reactions with no subsystem in Parabacteroides merdae ATCC 43184 (part 2 of 2)
Subsystem of Parabacteroides merdae ATCC 43184 (medlocklab/iterative_pfba), a genome-scale metabolic model of Parabacteroides merdae ATCC 43184. It holds 291 reactions and 223 genes.

139. rxn06760, EC 3.2.1.18
   Neu5Ac + GM1 <=> H2O + GD1a  (cytosol)
   Genes: 411477_._4_._peg_._2920 or 411477_._4_._peg_._425

140. Acylneuraminyl hydrolase, EC 3.2.1.18
   Neu5Ac + GT1b <=> H2O + GQ1  (cytosol)
   Genes: 411477_._4_._peg_._2920 or 411477_._4_._peg_._425

141. ATP:nucleoside-phosphate phosphotransferase, EC 2.7.4.4
   ATP + Nucleoside phosphate <=> ADP + NDP  (cytosol)
   Genes: 411477_._4_._peg_._2882

142. diacylglycerol kinase (n-C14:1), EC 2.7.1.107
   ATP + 1,2-Diacyl-sn-glycerol ditetradec-7-enoyl <=> ADP + 1,2-ditetradec-7-enoyl-sn-glycerol 3-phosphate  (cytosol)
   Genes: 411477_._4_._peg_._1230

143. CDP-diacylglycerol synthetase (n-C14:1), EC 2.7.7.41
   CTP + 1,2-ditetradec-7-enoyl-sn-glycerol 3-phosphate <=> PPi + H+ + CDP-1,2-ditetradec-7-enoylglycerol  (cytosol)
   Genes: 411477_._4_._peg_._3198

144. Phosphatidylserine syntase (n-C14:1), EC 2.7.8.8
   L-Serine + CDP-1,2-ditetradec-7-enoylglycerol => CMP + 2 H+ + phosphatidylserine ditetradec-7-enoyl  (cytosol)
   Genes: 411477_._4_._peg_._526

145. Phosphatidylserine decarboxylase (n-C14:1), EC 4.1.1.65
   2 H+ + phosphatidylserine ditetradec-7-enoyl <=> CO2 + phosphatidylethanolamine ditetradec-7-enoyl  (cytosol)
   Genes: 411477_._4_._peg_._527

146. Formate:dihydrofolate ligase (ADP-forming), EC 6.3.4.17
   ATP + Formate + Dihydrofolate <=> ADP + Phosphate + 10-Formyldihydrofolate  (cytosol)
   Genes: 411477_._4_._peg_._1093

147. O3-acetyl-L-serine:thiosulfate 2-amino-2-carboxyethyltransferase (reducing, L-cysteine-forming), EC 2.5.1.47, 2.5.1.49
   H2S2O3 + O-Acetyl-L-serine + trdrd => Acetate + H+ + Sulfite + L-Cysteine + trdox  (cytosol)
   Genes: 411477_._4_._peg_._2423

148. 4-Methylumbelliferyl-acetate acylhydrolase, EC 3.1.1.56
   H2O + 4-Methylumbelliferyl acetate <=> Acetate + H+ + Hymecromone  (cytosol)
   Genes: 411477_._4_._peg_._2551

149. rxn02687, EC 1.1.1.379, 1.2.1.-
   NAD + (R)-Mandelate <=> NADH + H+ + Benzoylformate  (cytosol)
   Genes: 411477_._4_._peg_._89

150. reduced-riboflavin:NAD+ oxidoreductase, EC 1.5.1.30, 1.5.1.41
   NADH + 2 H+ + Riboflavin <=> NAD + Reduced riboflavin  (cytosol)
   Genes: 411477_._4_._peg_._1290

151. NAD kinase (dTTP), EC 2.7.1.23
   NAD + TTP <=> NADP + H+ + dTDP  (cytosol)
   Genes: 411477_._4_._peg_._2842

152. methionyl aminopeptidase
   H2O + gly-pro-L => Glycine + L-Proline  (cytosol)
   Genes: 411477_._4_._peg_._1489 or 411477_._4_._peg_._667 or 411477_._4_._peg_._1862

153. phosphatidylglycerol phosphate phosphatase (n-C16:1), EC 3.1.3.27
   H2O + Phosphatidylglycerophosphate dihexadec-9-enoyl => Phosphate + H+ + Phosphatidylglycerol dihexadec-9-enoyl  (cytosol)
   Genes: 411477_._4_._peg_._807

154. FACOAL150(anteiso), EC 6.2.1.3
   ATP + CoA + fa4 => PPi + AMP + fa4coa  (cytosol)
   Genes: 411477_._4_._peg_._1516 or 411477_._4_._peg_._1929 or 411477_._4_._peg_._2563 or 411477_._4_._peg_._955 or 411477_._4_._peg_._993

155. isopentadecanoyl-Diacylglycerol kinase, EC 2.7.1.107
   ATP + 1,2-Diisopentadecanoyl-sn-glycerol <=> ADP + 1,2-diisopentadecanoyl-sn-glycerol 3-phosphate  (cytosol)
   Genes: 411477_._4_._peg_._1230

156. isopentadecanoyl-phosphatidate cytidylyltransferase, EC 2.7.7.41
   CTP + 1,2-diisopentadecanoyl-sn-glycerol 3-phosphate <=> PPi + H+ + CDP-1,2-diisopentadecanoylglycerol  (cytosol)
   Genes: 411477_._4_._peg_._3198

157. isopentadecanoyl-CDPdiacylglycerol-serine O-phosphatidyltransferase, EC 2.7.8.8
   L-Serine + CDP-1,2-diisopentadecanoylglycerol => CMP + 2 H+ + Diisopentadecanoylphosphatidylserine  (cytosol)
   Genes: 411477_._4_._peg_._526

158. isopentadecanoyl-phosphatidylserine decarboxylase, EC 4.1.1.65
   2 H+ + Diisopentadecanoylphosphatidylserine <=> CO2 + Diisopentadecanoylphosphatidylethanolamine  (cytosol)
   Genes: 411477_._4_._peg_._527

159. Biuret amidohydrolase, EC 3.5.1.84
   H2O + H+ + Biuret <=> CO2 + NH3 + Urea  (cytosol)
   Genes: 411477_._4_._peg_._882

160. D-ribose aldose-ketose-isomerase, EC 5.3.1.20
   D-Ribose <=> D-Ribulose  (cytosol)
   Genes: 411477_._4_._peg_._899

161. diacylglycerol kinase (n-C18:1), EC 2.7.1.107
   ATP + 1,2-Diacyl-sn-glycerol dioctadec-11-enoyl <=> ADP + 1,2-dioctadec-11-enoyl-sn-glycerol 3-phosphate  (cytosol)
   Genes: 411477_._4_._peg_._1230

162. CDP-diacylglycerol synthetase (n-C18:1), EC 2.7.7.41
   CTP + 1,2-dioctadec-11-enoyl-sn-glycerol 3-phosphate <=> PPi + H+ + CDP-1,2-dioctadec-11-enoylglycerol  (cytosol)
   Genes: 411477_._4_._peg_._3198

163. Phosphatidylserine syntase (n-C18:1), EC 2.7.8.8
   L-Serine + CDP-1,2-dioctadec-11-enoylglycerol => CMP + 2 H+ + phosphatidylserine dioctadec-11-enoyl  (cytosol)
   Genes: 411477_._4_._peg_._526

164. Phosphatidylserine decarboxylase (n-C18:1), EC 4.1.1.65
   2 H+ + phosphatidylserine dioctadec-11-enoyl <=> CO2 + phosphatidylethanolamine dioctadec-11-enoyl  (cytosol)
   Genes: 411477_._4_._peg_._527

165. diacylglycerol kinase (n-C16:0), EC 2.7.1.107
   ATP + 1,2-Diacyl-sn-glycerol dihexadecanoyl <=> ADP + 1,2-dihexadecanoyl-sn-glycerol 3-phosphate  (cytosol)
   Genes: 411477_._4_._peg_._1230

166. CDP-diacylglycerol synthetase (n-C16:0), EC 2.7.7.41
   CTP + 1,2-dihexadecanoyl-sn-glycerol 3-phosphate <=> PPi + H+ + CDP-1,2-dihexadecanoylglycerol  (cytosol)
   Genes: 411477_._4_._peg_._3198

167. Phosphatidylserine syntase (n-C16:0), EC 2.7.8.8
   L-Serine + CDP-1,2-dihexadecanoylglycerol => CMP + 2 H+ + phosphatidylserine dihexadecanoyl  (cytosol)
   Genes: 411477_._4_._peg_._526

168. Phosphatidylserine decarboxylase (n-C16:0), EC 4.1.1.65
   2 H+ + phosphatidylserine dihexadecanoyl <=> CO2 + phosphatidylethanolamine dihexadecanoyl  (cytosol)
   Genes: 411477_._4_._peg_._527

169. 14-methyl-trans-pentadec-2-enoyl-ACP:NAD+ oxidoreductase (A-specific), EC 1.3.1.0
   NADH + H+ + 14-methyl-trans-pentadec-2-enoyl-ACP => NAD + 14-methyl-pentadecanoyl-ACP  (cytosol)
   Genes: 411477_._4_._peg_._73

170. Undecaprenyl-diphospho-N-acetylmuramoyl-(N-acetylglucosamine)-, EC 6.3.1.2
   ATP + NH3 + Undecaprenyl-diphospho-N-acetylmuramoyl-(N-acetylglucosamine)-L-alanyl-D-glutamyl-L-lysyl-D-alanyl-D-alanine => ADP + Phosphate + H+ + Undecaprenyl-diphospho-N-acetylmuramoyl-(N-acetylglucosamine)-L-alanyl-D-glutaminyl-L-lysyl-D-alanyl-D-alanine  (cytosol)
   Genes: 411477_._4_._peg_._3115

171. myo-Inositol-1-phosphate synthase
   Inositol 1-phosphate <=> D-glucose-6-phosphate  (cytosol)
   Genes: 411477_._4_._peg_._806

172. 10-methyl-trans-undec-2-enoyl-ACP:NAD+ oxidoreductase (A-specific), EC 1.3.1.0
   NADH + H+ + 10-methyl-trans-undec-2-enoyl-ACP => NAD + 10-methyl-undecanoyl-ACP  (cytosol)
   Genes: 411477_._4_._peg_._73

173. 6-methyl-trans-hept-2-enoyl-ACP:NAD+ oxidoreductase (A-specific), EC 1.3.1.0
   NADH + H+ + 6-methyl-trans-hept-2-enoyl-ACP => NAD + 6-methyl-heptanoyl-ACP  (cytosol)
   Genes: 411477_._4_._peg_._73

174. guanylate kinase (GMP:dATP)
   H+ + dATP + GMP <=> GDP + dADP  (cytosol)
   Genes: 411477_._4_._peg_._2882

175. RNA transcription
   => RNA transcription  (cytosol)
   Genes: 411477_._4_._peg_._1545 and 411477_._4_._peg_._1546 and 411477_._4_._peg_._1739 and 411477_._4_._peg_._1771 and 411477_._4_._peg_._2673 and 411477_._4_._peg_._2738 and 411477_._4_._peg_._3503 and 411477_._4_._peg_._673

176. 3-Phospho-D-erythronate hydro-lyase, EC 4.2.1.11
   3-Phospho-D-erythronate <=> H2O + Phosphoenol-4-deoxy-3-tetrulosonate  (cytosol)
   Genes: 411477_._4_._peg_._2240

177. beta-D-mannoside mannohydrolase, EC 3.2.1.25
   H2O + beta-D-Mannoside <=> D-Mannose + ROH  (cytosol)
   Genes: 411477_._4_._peg_._1671 or 411477_._4_._peg_._2752 or 411477_._4_._peg_._511 or 411477_._4_._peg_._512

178. N-Methylhexanamide amidohydrolase, EC 3.5.1.39
   H2O + N-Methylhexanamide <=> Methanamine + Hexanoate  (cytosol)
   Genes: 411477_._4_._peg_._2938

179. alpha-D-Hexose 1-phosphate 1,6-phosphomutase, EC 5.4.2.2
   alpha-D-Hexose 1-phosphate <=> alpha-D-Hexose 6-phosphate  (cytosol)
   Genes: 411477_._4_._peg_._2876

180. aminopeptidase, EC 3.4.13.18
   H2O + Ala-Leu => L-Alanine + L-Leucine  (cytosol)
   Genes: 411477_._4_._peg_._1489 or 411477_._4_._peg_._667 or 411477_._4_._peg_._1862

181. FACOAL170(anteiso), EC 6.2.1.3
   ATP + CoA + fa12 => PPi + AMP + fa12coa  (cytosol)
   Genes: 411477_._4_._peg_._1516 or 411477_._4_._peg_._1929 or 411477_._4_._peg_._2563 or 411477_._4_._peg_._955 or 411477_._4_._peg_._993

182. Protein biosynthesis
   => Protein biosynthesis  (cytosol)
   Genes: 411477_._4_._peg_._1369 and 411477_._4_._peg_._1386 and 411477_._4_._peg_._1533 and 411477_._4_._peg_._1534 and 411477_._4_._peg_._1535 and 411477_._4_._peg_._1548 and 411477_._4_._peg_._1549 and 411477_._4_._peg_._1556 and 411477_._4_._peg_._1611 and 411477_._4_._peg_._1692 and 411477_._4_._peg_._1710 and 411477_._4_._peg_._1765 and 411477_._4_._peg_._1766 and 411477_._4_._peg_._1767 and 411477_._4_._peg_._1818 and 411477_._4_._peg_._1960 and 411477_._4_._peg_._1961 and 411477_._4_._peg_._2320 and 411477_._4_._peg_._233 and 411477_._4_._peg_._2510 and 411477_._4_._peg_._2636 and 411477_._4_._peg_._2676 and 411477_._4_._peg_._2786 and 411477_._4_._peg_._2879 and 411477_._4_._peg_._2923 and 411477_._4_._peg_._2943 and 411477_._4_._peg_._3 and 411477_._4_._peg_._3062 and 411477_._4_._peg_._3236 and 411477_._4_._peg_._3259 and 411477_._4_._peg_._3262 and 411477_._4_._peg_._3263 and 411477_._4_._peg_._3461 and 411477_._4_._peg_._446 and 411477_._4_._peg_._592 and 411477_._4_._peg_._642 and 411477_._4_._peg_._643 and 411477_._4_._peg_._645 and 411477_._4_._peg_._646 and 411477_._4_._peg_._647 and 411477_._4_._peg_._648 and 411477_._4_._peg_._649 and 411477_._4_._peg_._650 and 411477_._4_._peg_._651 and 411477_._4_._peg_._652 and 411477_._4_._peg_._653 and 411477_._4_._peg_._654 and 411477_._4_._peg_._655 and 411477_._4_._peg_._656 and 411477_._4_._peg_._657 and 411477_._4_._peg_._658 and 411477_._4_._peg_._659 and 411477_._4_._peg_._660 and 411477_._4_._peg_._661 and 411477_._4_._peg_._662 and 411477_._4_._peg_._663 and 411477_._4_._peg_._664 and 411477_._4_._peg_._665 and 411477_._4_._peg_._669 and 411477_._4_._peg_._670 and 411477_._4_._peg_._671 and 411477_._4_._peg_._672 and 411477_._4_._peg_._674 and 411477_._4_._peg_._725 and 411477_._4_._peg_._857 and 411477_._4_._peg_._860 and 411477_._4_._peg_._863 and 411477_._4_._peg_._864 and 411477_._4_._peg_._866 and 411477_._4_._peg_._957

183. Steryl-ester acylhydrolase, EC 3.1.1.13
   H2O + Steryl ester <=> Carboxylic acid + H+ + Sterol  (cytosol)
   Genes: 411477_._4_._peg_._220

184. rxn07056, EC 3.5.1.1, 3.5.1.12, 3.5.1.19
   H2O + Amide <=> NH3 + Carboxylic acid  (cytosol)
   Genes: 411477_._4_._peg_._823 or 411477_._4_._peg_._2210

185. fumarate reductase, EC 1.3.99.1
   Fumarate + Menaquinol 8 <=> Succinate + Menaquinone 8  (cytosol)
   Genes: 411477_._4_._peg_._117 or (411477_._4_._peg_._116 and 411477_._4_._peg_._117)

186. fumarate reductase, EC 1.3.99.1
   Fumarate + 2-Demethylmenaquinol 8 <=> Succinate + 2-Demethylmenaquinone 8  (cytosol)
   Genes: 411477_._4_._peg_._117 or (411477_._4_._peg_._116 and 411477_._4_._peg_._117)

187. S-adenosylmethione:2-demethylmenaquinone methyltransferase
   2-Demethylmenaquinone 8 + S-Adenosyl-L-methionine => Menaquinone 8 + H+ + S-Adenosyl-homocysteine  (cytosol)

188. S-Adenosyl-L-methionine:unsaturated-phospholipid methyltransferase (methenylating), EC 2.1.1.16
   S-Adenosyl-L-methionine + Phospholipid olefinic fatty acid <=> S-Adenosyl-homocysteine + H+ + Phospholipid methylene fatty acid  (cytosol)
   Genes: 411477_._4_._peg_._1176

189. S-adenosylmethione:2-demthylmenaquinone methyltransferase (menaquinone 7)
   H+ + S-Adenosyl-homocysteine + Menaquinone 7 => S-Adenosyl-L-methionine + 2dmmq7  (cytosol)

190. Biotin synthase, EC 2.8.1.6
   S-Adenosyl-L-methionine + S + Dethiobiotin => L-Methionine + H+ + BIOT + 5'-Deoxyadenosine  (cytosol)
   Genes: 411477_._4_._peg_._3392

191. S-Adenosyl-L-methionine:tRNA-uridine 3-(3-amino-3-carboxypropyl)transferase, EC 2.5.1.25
   S-Adenosyl-L-methionine + tRNA uridine <=> 2 H+ + 5-Methylthioadenosine + tRNA 3-(3-amino-3-carboxypropyl)-uridine  (cytosol)
   Genes: 411477_._4_._peg_._1603

192. 1,4-dihydroxy-2-naphthoate octaprenyltransferase
   2dmmq7 + CO2 + NADH + PPi + H+ => NAD + 1-4-Dihydroxy-2-naphthoate + all-trans-Heptaprenyl diphosphate  (cytosol)

193. rxn12008, EC 2.5.1.-
   Isopentenyldiphosphate + all-trans-Heptaprenyl diphosphate => Farnesylfarnesylgeraniol + PPi + H+  (cytosol)

194. phosphatidylglycerol phosphate phosphatase (n-C18:0), EC 3.1.3.27
   H2O + Phosphatidylglycerophosphate dioctadecanoyl => Phosphate + H+ + Phosphatidylglycerol dioctadecanoyl  (cytosol)
   Genes: 411477_._4_._peg_._807

195. stearoyl-cardiolipin synthase
   2 Phosphatidylglycerol dioctadecanoyl => Glycerol + Stearoylcardiolipin (B. subtilis)  (cytosol)

196. phosphatidylglycerol phosphate phosphatase (n-C14:1), EC 3.1.3.27
   H2O + Phosphatidylglycerophosphate ditetradec-7-enoyl => Phosphate + H+ + Phosphatidylglycerol ditetradec-7-enoyl  (cytosol)
   Genes: 411477_._4_._peg_._807

197. isohexadecanoyl-Diacylglycerol kinase, EC 2.7.1.107
   ATP + 1,2-Diisohexadecanoyl-sn-glycerol <=> ADP + 1,2-diisohexadecanoyl-sn-glycerol 3-phosphate  (cytosol)
   Genes: 411477_._4_._peg_._1230

198. isohexadecanoyl-phosphatidate cytidylyltransferase, EC 2.7.7.41
   CTP + 1,2-diisohexadecanoyl-sn-glycerol 3-phosphate <=> PPi + H+ + CDP-1,2-diisohexadecanoylglycerol  (cytosol)
   Genes: 411477_._4_._peg_._3198

199. isohexadecanoyl-CDPdiacylglycerol-serine O-phosphatidyltransferase, EC 2.7.8.8
   L-Serine + CDP-1,2-diisohexadecanoylglycerol => CMP + 2 H+ + Diisohexadecanoylphosphatidylserine  (cytosol)
   Genes: 411477_._4_._peg_._526

200. isohexadecanoyl-phosphatidylserine decarboxylase, EC 4.1.1.65
   2 H+ + Diisohexadecanoylphosphatidylserine <=> CO2 + Diisohexadecanoylphosphatidylethanolamine  (cytosol)
   Genes: 411477_._4_._peg_._527

201. Sepiapterin aminohydrolase, EC 3.5.4.24
   H2O + H+ + Sepiapterin <=> NH3 + Xanthopterin-B2  (cytosol)
   Genes: 411477_._4_._peg_._2957

202. Adenosine 3',5'-bisphosphate 3'-phosphohydrolase, EC 3.1.3.7
   H2O + Adenosine 3-5-bisphosphate => Phosphate + AMP  (cytosol)
   Genes: 411477_._4_._peg_._2017

203. fatty-acid--CoA ligase (hexadecenoate), peroxisomal
   ATP + CoA + hexadecenoate => PPi + AMP + Hexadecenoyl-CoA  (cytosol)
   Genes: 411477_._4_._peg_._1516 or 411477_._4_._peg_._1929 or 411477_._4_._peg_._2563 or 411477_._4_._peg_._955 or 411477_._4_._peg_._993

204. UDPglucosamine 4-epimerase, EC 5.1.3.16
   UDP-glucosamine <=> UDP-galactosamine  (cytosol)
   Genes: 411477_._4_._peg_._3366

205. aryl-sulfate sulfohydrolase, EC 3.1.6.1
   H2O + Arylsulfate <=> Sulfate + H+ + Phenol  (cytosol)
   Genes: 411477_._4_._peg_._1162

206. Sulfate adenyltransferase
   H2O + ATP + GTP + Sulfate <=> Phosphate + PPi + GDP + H+ + APS  (cytosol)
   Genes: 411477_._4_._peg_._2012 and 411477_._4_._peg_._2013

207. rxn11584, EC 3.1.8.1
   H2O + Aryl dialkyl phosphate <=> H+ + Phenol + Dialkyl phosphate  (cytosol)
   Genes: 411477_._4_._peg_._2733

208. anteisopentadecanoyl-Phosphatidylglycerophosphate phosphohydrolase, EC 3.1.3.27
   H2O + Dianteisopentadecanoylphosphatidylglycerophosphate => Phosphate + H+ + Dianteisopentadecanoylphosphatidylglycerol  (cytosol)
   Genes: 411477_._4_._peg_._807

209. phosphatidylglycerol phosphate phosphatase (n-C14:0), EC 3.1.3.27
   H2O + Phosphatidylglycerophosphate ditetradecanoyl => Phosphate + H+ + Phosphatidylglycerol ditetradecanoyl  (cytosol)
   Genes: 411477_._4_._peg_._807

210. ATP:erythritol 4-phosphotransferase, EC 2.7.1.27
   ATP + Phycite <=> ADP + D-Erythritol 4-phosphate  (cytosol)
   Genes: 411477_._4_._peg_._770

211. rxn04132
   H2O + 5-Hydroxyisourate => CO2 + H+ + (R)-Allantoin  (cytosol)

212. ATP:viomycin O-phosphotransferase, EC 2.7.1.103
   ATP + Viomycin <=> ADP + H+ + O-Phosphoviomycin  (cytosol)
   Genes: 411477_._4_._peg_._1230

213. anteisopentadecanoyl-Diacylglycerol kinase, EC 2.7.1.107
   ATP + 1,2-Dianteisopentadecanoyl-sn-glycerol <=> ADP + 1,2-dianteisopentadecanoyl-sn-glycerol 3-phosphate  (cytosol)
   Genes: 411477_._4_._peg_._1230

214. anteisopentadecanoyl-phosphatidate cytidylyltransferase, EC 2.7.7.41
   CTP + 1,2-dianteisopentadecanoyl-sn-glycerol 3-phosphate <=> PPi + H+ + CDP-1,2-dianteisopentadecanoylglycerol  (cytosol)
   Genes: 411477_._4_._peg_._3198

215. anteisopentadecanoyl-CDPdiacylglycerol-serine O-phosphatidyltransferase, EC 2.7.8.8
   L-Serine + CDP-1,2-dianteisopentadecanoylglycerol => CMP + 2 H+ + Dianteisopentadecanoylphosphatidylserine  (cytosol)
   Genes: 411477_._4_._peg_._526

216. anteisopentadecanoyl-phosphatidylserine decarboxylase, EC 4.1.1.65
   2 H+ + Dianteisopentadecanoylphosphatidylserine <=> CO2 + Dianteisopentadecanoylphosphatidylethanolamine  (cytosol)
   Genes: 411477_._4_._peg_._527

217. ATP:protein-L-histidine N(pi)-phosphotransferase, EC 2.7.13.1
   ATP + Protein histidine <=> ADP + H+ + Protein N-pros-phosphohistidine  (cytosol)
   Genes: 411477_._4_._peg_._554

218. FACOAL140(ISO), EC 6.2.1.3
   ATP + CoA + fa1 => PPi + AMP + fa1coa  (cytosol)
   Genes: 411477_._4_._peg_._1516 or 411477_._4_._peg_._1929 or 411477_._4_._peg_._2563 or 411477_._4_._peg_._955 or 411477_._4_._peg_._993

219. phosphatidylglycerol phosphate phosphatase (n-C14:0), EC 3.1.3.27
   H2O + Phosphatidylglycerophosphate didodecanoyl => Phosphate + H+ + Phosphatidylglycerol didodecanoyl  (cytosol)
   Genes: 411477_._4_._peg_._807

220. isotetradecanoyl-Phosphatidylglycerophosphate phosphohydrolase, EC 3.1.3.27
   H2O + Diisotetradecanoylphosphatidylglycerophosphate => Phosphate + H+ + Diisotetradecanoylphosphatidylglycerol  (cytosol)
   Genes: 411477_._4_._peg_._807

221. 4-methyl-trans-pent-2-enoyl-ACP:NAD+ oxidoreductase (A-specific), EC 1.3.1.0
   NADH + H+ + 4-methyl-trans-pent-2-enoyl-ACP => NAD + 4-methyl-pentanoyl-ACP  (cytosol)
   Genes: 411477_._4_._peg_._73

222. 12-methyl-trans-tridec-2-enoyl-ACP:NAD+ oxidoreductase (A-specific), EC 1.3.1.0
   NADH + H+ + 12-methyl-trans-tridec-2-enoyl-ACP => NAD + 12-methyl-tridecanoyl-ACP  (cytosol)
   Genes: 411477_._4_._peg_._73

223. [Protein]-L-serine epimerase, EC 5.1.1.16
   Protein serine <=> [Protein]-D-serine  (cytosol)
   Genes: 411477_._4_._peg_._1626

224. Glycerone phosphate phosphohydrolase (alkaline optimum), EC 3.1.3.1, 3.1.3.2
   H2O + Glycerone-phosphate => Phosphate + Glycerone  (cytosol)
   Genes: 411477_._4_._peg_._1237 or 411477_._4_._peg_._2083

225. ADP:D-ribose-5-phosphate adenylyltransferase, EC 2.7.7.35
   ADP + ribose-5-phosphate <=> Phosphate + ADPribose  (cytosol)
   Genes: 411477_._4_._peg_._1250

226. FACOAL170(ISO), EC 6.2.1.3
   ATP + CoA + fa11 => PPi + AMP + fa11coa  (cytosol)
   Genes: 411477_._4_._peg_._1516 or 411477_._4_._peg_._1929 or 411477_._4_._peg_._2563 or 411477_._4_._peg_._955 or 411477_._4_._peg_._993

227. cyclic 2,3-diphosphoglycerate synthase, EC 4.6.1.-
   ATP + DPG <=> ADP + Phosphate + H+ + cDPG  (cytosol)
   Genes: 411477_._4_._peg_._530

228. S-Methyl-3-phospho-1-thio-D-glycerate phosphohydrolase, EC 3.1.3.14
   H2O + S-Methyl-3-phospho-1-thio-D-glycerate <=> Phosphate + H+ + S-Methyl-1-thio-D-glycerate  (cytosol)
   Genes: 411477_._4_._peg_._1377 or 411477_._4_._peg_._2379

229. Lysolecithin 2,3-acylmutase, EC 5.4.1.1
   3-Lysolecithin <=> 2-Lysolecithin  (cytosol)
   Genes: 411477_._4_._peg_._2286

230. FACOAL150(ISO), EC 6.2.1.3
   ATP + CoA + fa3 => PPi + AMP + fa3coa  (cytosol)
   Genes: 411477_._4_._peg_._1516 or 411477_._4_._peg_._1929 or 411477_._4_._peg_._2563 or 411477_._4_._peg_._955 or 411477_._4_._peg_._993

231. CoA,glutathione:NADP+ oxidoreductase (disulfide-forming), EC 1.8.1.10
   NADP + CoA + GSH <=> NADPH + CoA-glutathione  (cytosol)
   Genes: 411477_._4_._peg_._3258

232. Dihydrolipoamide:NAD+ oxidoreductase, EC 1.8.1.4
   NAD + Dihydrolipoamide <=> NADH + H+ + Lipoamide  (cytosol)
   Genes: 411477_._4_._peg_._2646 or 411477_._4_._peg_._1964

233. UDPgalactose:D-galactosyl-1,4-beta-D-glucosyl-R beta-1,3-galactosyltransferase, EC 2.4.1.179
   UDP-galactose + D-Galactosyl-1,4-beta-D-glucosyl-R <=> UDP + D-Galactosyl-1,3-beta-D-galactosyl-1,4-beta-D-glucosyl-R  (cytosol)
   Genes: 411477_._4_._peg_._474

234. diacylglycerol kinase (n-C12:0), EC 2.7.1.107
   ATP + 1,2-Diacyl-sn-glycerol didodecanoyl <=> ADP + 1,2-didodecanoyl-sn-glycerol 3-phosphate  (cytosol)
   Genes: 411477_._4_._peg_._1230

235. CDP-diacylglycerol synthetase (n-C12:0), EC 2.7.7.41
   CTP + 1,2-didodecanoyl-sn-glycerol 3-phosphate <=> PPi + H+ + CDP-1,2-didodecanoylglycerol  (cytosol)
   Genes: 411477_._4_._peg_._3198

236. Phosphatidylserine syntase (n-C12:0), EC 2.7.8.8
   L-Serine + CDP-1,2-didodecanoylglycerol => CMP + 2 H+ + phosphatidylserine didodecanoyl  (cytosol)
   Genes: 411477_._4_._peg_._526

237. Phosphatidylserine decarboxylase (n-C12:0), EC 4.1.1.65
   2 H+ + phosphatidylserine didodecanoyl <=> CO2 + phosphatidylethanolamine didodecanoyl  (cytosol)
   Genes: 411477_._4_._peg_._527

238. Aminoacyl-tRNA aminoacylhydrolase, EC 3.1.1.29
   H2O + N-Substituted aminoacyl-tRNA <=> H+ + tRNA + N-Substituted amino acid  (cytosol)
   Genes: 411477_._4_._peg_._1491

239. 8-methyl-trans-non-2-enoyl-ACP:NAD+ oxidoreductase (A-specific), EC 1.3.1.0
   NADH + H+ + 8-methyl-trans-non-2-enoyl-ACP => NAD + 8-methyl-nonanoyl-ACP  (cytosol)
   Genes: 411477_._4_._peg_._73

240. Undecaprenyl-diphospho-N-acetylmuramoyl-(N-acetylglucosamine)-, EC 6.3.1.2
   ATP + NH3 + Undecaprenyl-diphospho-N-acetylmuramoyl--N-acetylglucosamine-L-ala-D-glu-meso-2-6-diaminopimeloyl-D-ala-D-ala => ADP + Phosphate + H+ + Undecaprenyl-diphospho-N-acetylmuramoyl-(N-acetylglucosamine)-L-alanyl-D-glutaminyl-meso-2,6-diaminopimeloyl-D-alanyl-D-alanine  (cytosol)
   Genes: 411477_._4_._peg_._3115

241. 1,4-alpha-glucan-branching enzyme
   Phosphate + Glycogen <=> Glucose-1-phosphate + glycogen(n-1)  (cytosol)
   Genes: 411477_._4_._peg_._1096 or 411477_._4_._peg_._3630

242. adenylate kinase (Inorganic triphosphate)
   AMP + Triphosphate <=> ADP + PPi  (cytosol)
   Genes: 411477_._4_._peg_._3353

243. rxn04133
   H2O + 5-Hydroxyisourate => CO2 + H+ + Allantoin  (cytosol)

244. phosphatidylglycerol phosphate phosphatase (n-C16:0), EC 3.1.3.27
   H2O + Phosphatidylglycerophosphate dihexadecanoyl => Phosphate + H+ + Phosphatidylglycerol dihexadecanoyl  (cytosol)
   Genes: 411477_._4_._peg_._807

245. hydrogen peroxide reductase (thioredoxin), EC 1.11.1.-
   H2O2 + trdrd => 2 H2O + trdox  (cytosol)
   Genes: Thioredoxin or Thioredoxin or Thioredoxin or Thioredoxin or Thioredoxin

246. phosphatidylglycerol phosphate phosphatase (n-C18:1), EC 3.1.3.27
   H2O + Phosphatidylglycerophosphate dioctadec-11-enoyl => Phosphate + H+ + Phosphatidylglycerol dioctadec-11-enoyl  (cytosol)
   Genes: 411477_._4_._peg_._807

247. protein-dithiol:NADP+ oxidoreductase, EC 1.8.1.8
   NADP + Protein dithiol <=> NADPH + H+ + Protein disulfide  (cytosol)
   Genes: 411477_._4_._peg_._1362

248. Cystathionine L-homocysteine-lyase (deaminating), EC 4.4.1.8
   H2O + Cystathionine => NH3 + Pyruvate + Homocysteine  (cytosol)
   Genes: 411477_._4_._peg_._3579 or 411477_._4_._peg_._702

249. pyruvate ferredoxin oxidoreductase, EC 1.2.7.1
   CO2 + Acetyl-CoA + H+ + Reducedferredoxin <=> CoA + Pyruvate + Oxidizedferredoxin  (cytosol)
   Genes: 411477_._4_._peg_._2471

250. 2-Acetolactate pyruvate-lyase (carboxylating), EC 2.2.1.6
   TPP + ALCTT <=> Pyruvate + 2-Hydroxyethyl-ThPP  (cytosol)
   Genes: 411477_._4_._peg_._704 and 411477_._4_._peg_._705

251. 2-succinyl-6-hydroxy-2,4-cyclohexadiene-1-carboxylate synthase
   SHCHC + Pyruvate => 4-Oxobutanoate + Isochorismate  (cytosol)

252. (S)-2-Aceto-2-hydroxybutanoate pyruvate-lyase (carboxylating), EC 2.2.1.6
   2-Oxobutyrate + 2-Hydroxyethyl-ThPP <=> TPP + 2-Aceto-2-hydroxybutanoate  (cytosol)
   Genes: 411477_._4_._peg_._704 and 411477_._4_._peg_._705

253. isopentadecanoyl-Phosphatidylglycerophosphate phosphohydrolase, EC 3.1.3.27
   H2O + Diisopentadecanoylphosphatidylglycerophosphate => Phosphate + H+ + Diisopentadecanoylphosphatidylglycerol  (cytosol)
   Genes: 411477_._4_._peg_._807

254. trans-Octodec-2-enoyl-ACP:NAD+ oxidoreductase (A-specific), EC 1.3.1.0
   NADH + H+ + trans-Octodec-2-enoyl-ACP => NAD + Octodecanoyl-ACP  (cytosol)
   Genes: 411477_._4_._peg_._73

255. FADH2:NAD+ oxidoreductase, EC 1.5.1.37
   NADH + FAD + 2 H+ <=> NAD + FADH2  (cytosol)
   Genes: 411477_._4_._peg_._1323

256. isotetradecanoyl-Diacylglycerol kinase, EC 2.7.1.107
   ATP + 1,2-Diisotetradecanoyl-sn-glycerol <=> ADP + 1,2-diisotetradecanoyl-sn-glycerol 3-phosphate  (cytosol)
   Genes: 411477_._4_._peg_._1230

257. isotetradecanoyl-phosphatidate cytidylyltransferase, EC 2.7.7.41
   CTP + 1,2-diisotetradecanoyl-sn-glycerol 3-phosphate <=> PPi + H+ + CDP-1,2-diisotetradecanoylglycerol  (cytosol)
   Genes: 411477_._4_._peg_._3198

258. isotetradecanoyl-CDPdiacylglycerol-serine O-phosphatidyltransferase, EC 2.7.8.8
   L-Serine + CDP-1,2-diisotetradecanoylglycerol => CMP + 2 H+ + Diisotetradecanoylphosphatidylserine  (cytosol)
   Genes: 411477_._4_._peg_._526

259. isotetradecanoyl-phosphatidylserine decarboxylase, EC 4.1.1.65
   2 H+ + Diisotetradecanoylphosphatidylserine <=> CO2 + Diisotetradecanoylphosphatidylethanolamine  (cytosol)
   Genes: 411477_._4_._peg_._527

260. S-Alkyl-L-cysteine S-oxide alkyl-sulfenate-lyase, EC 4.4.1.4
   S-Alkyl-L-cysteine S-oxide <=> Dehydroalanine + Alkyl sulfenate  (cytosol)
   Genes: 411477_._4_._peg_._3579 or 411477_._4_._peg_._702

261. fatty-acid--CoA ligase (octadecenoate)
   ATP + CoA + octadecenoate => PPi + AMP + Octadecenoyl-CoA  (cytosol)
   Genes: 411477_._4_._peg_._1516 or 411477_._4_._peg_._1929 or 411477_._4_._peg_._2563 or 411477_._4_._peg_._955 or 411477_._4_._peg_._993

262. diacylglycerol kinase (n-C14:0), EC 2.7.1.107
   ATP + 1,2-Diacyl-sn-glycerol ditetradecanoyl <=> ADP + 1,2-ditetradecanoyl-sn-glycerol 3-phosphate  (cytosol)
   Genes: 411477_._4_._peg_._1230

263. CDP-diacylglycerol synthetase (n-C14:0), EC 2.7.7.41
   CTP + 1,2-ditetradecanoyl-sn-glycerol 3-phosphate <=> PPi + H+ + CDP-1,2-ditetradecanoylglycerol  (cytosol)
   Genes: 411477_._4_._peg_._3198

264. Phosphatidylserine syntase (n-C14:0), EC 2.7.8.8
   L-Serine + CDP-1,2-ditetradecanoylglycerol => CMP + 2 H+ + phosphatidylserine ditetradecanoyl  (cytosol)
   Genes: 411477_._4_._peg_._526

265. Phosphatidylserine decarboxylase (n-C14:0), EC 4.1.1.65
   2 H+ + phosphatidylserine ditetradecanoyl <=> CO2 + phosphatidylethanolamine ditetradecanoyl  (cytosol)
   Genes: 411477_._4_._peg_._527

266. 2-dehydropantoate formaldehyde-lyase (3-methyl-2-oxobutanoate-forming), EC 2.1.2.11, 4.1.2.12
   2-Dehydropantoate <=> Formaldehyde + 3-Methyl-2-oxobutanoate  (cytosol)
   Genes: 411477_._4_._peg_._2227 or 411477_._4_._peg_._3221

267. formaldehyde:NAD+ oxidoreductase (mycothiol-formylating), EC 1.2.1.-, 1.2.1.66
   NAD + Formaldehyde + Mycothiol <=> NADH + H+ + S-Formylmycothiol  (cytosol)
   Genes: 411477_._4_._peg_._89

268. 4-(phosphonooxy)threonine:NAD oxidoreductase, EC 1.1.1.262
   NAD + 4-(Phosphonooxy)-threonine <=> NADH + CO2 + 3-Amino-2-oxopropyl phosphate  (cytosol)
   Genes: 411477_._4_._peg_._1249

269. diacylglycerol kinase (n-C16:1), EC 2.7.1.107
   ATP + 1,2-Diacyl-sn-glycerol dihexadec-9-enoyl <=> ADP + 1,2-dihexadec-9-enoyl-sn-glycerol 3-phosphate  (cytosol)
   Genes: 411477_._4_._peg_._1230

270. CDP-diacylglycerol synthetase (n-C16:1), EC 2.7.7.41
   CTP + 1,2-dihexadec-9-enoyl-sn-glycerol 3-phosphate <=> PPi + H+ + CDP-1,2-dihexadec-9-enoylglycerol  (cytosol)
   Genes: 411477_._4_._peg_._3198

271. Phosphatidylserine syntase (n-C16:1), EC 2.7.8.8
   L-Serine + CDP-1,2-dihexadec-9-enoylglycerol => CMP + 2 H+ + phosphatidylserine dihexadec-9-enoyl  (cytosol)
   Genes: 411477_._4_._peg_._526

272. Phosphatidylserine decarboxylase (n-C16:1), EC 4.1.1.65
   2 H+ + phosphatidylserine dihexadec-9-enoyl <=> CO2 + phosphatidylethanolamine dihexadec-9enoyl  (cytosol)
   Genes: 411477_._4_._peg_._527

273. 2-octaprenylphenol hydroxylase
   2 2-Octaprenylphenol + O2 => 2 2-Octaprenyl-6-hydroxyphenol  (cytosol)

274. 2-octaprenyl-6-methoxyphenol hydroxylase
   O2 + 2-Octaprenyl-6-methoxyphenol => H2O + 2-Octaprenyl-6-methoxy-1,4-benzoquinone  (cytosol)

275. Lysophospholipase L1 (2-acylglycerophosphoglycerol, n-C18:0) (periplasm), EC 3.1.1.5
   ocdca + H+ + Glycerophosphoglycerol => H2O + 1-Acyl-sn-glycero-3-phosphoglycerol octadecanoyl  (cytosol)

276. Phospholipase A2 (phosphatidylglycerol, n-C18:0) (periplasm), EC 3.1.1.4
   1-Acyl-sn-glycero-3-phosphoglycerol octadecanoyl + H+ + ocdca => H2O + Phosphatidylglycerol dioctadecanoyl  (cytosol)

277. UDPglucose:(S)-4-hydroxymandelonitrile beta-D-glucosyltransferase, EC 2.4.1.178, 2.4.1.63, 2.4.1.85
   UDP + Cyanoglycoside => Cyanohydrin + UDP-glucose  (cytosol)

278. glucosyltransferase II (LPS core synthesis)
   galactosyl-glucosyl-inner core oligosaccharide lipid A + UDP-glucose => glucosyl-galactosyl-glucosyl-inner core oligosaccharide lipid A + UDP  (cytosol)

279. glucosyltransferase III (LPS core synthesis)
   glucosyl-galactosyl-glucosyl-inner core oligosaccharide lipid A + UDP-glucose => glucosyl-glucosyl-galactosyl-glucosyl-inner core oligosaccharide lipid A + UDP  (cytosol)

280. heptosyltransferase IV (LPS core synthesis)
   ADP-L-glycero-D-manno-heptose + glucosyl-glucosyl-galactosyl-glucosyl-inner core oligosaccharide lipid A => ADP + core oligosaccharide lipid A  (cytosol)

281. galactosyltransferase I (LPS core synthesis)
   glucosyl-inner core oligosaccharide lipid A + UDP-glucose => galactosyl-glucosyl-inner core oligosaccharide lipid A + UDP  (cytosol)

282. glucosyltransferase I (LPS core synthesis)
   inner core oligosaccharide lipid A + UDP-glucose => UDP + glucosyl-inner core oligosaccharide lipid A + 4 H+  (cytosol)

283. b-ketoacyl synthetase (palmitate, n-C16:0)
   Palmitate + 7 CO2 + 8 CoA + 6 H2O + 14 NADP => 14 NADPH + 7 Malonyl-CoA + 20 H+ + Acetyl-CoA  (cytosol)

284. Acetyl-CoA:carbon-dioxide ligase (ADP-forming), EC 6.4.1.2
   Acetyl-CoA + Carboxybiotin-carboxyl-carrier protein => Malonyl-CoA + Holo-[carboxylase]  (cytosol)
   Genes: (411477_._4_._peg_._29 or 411477_._4_._peg_._881) and (411477_._4_._peg_._29 or 411477_._4_._peg_._881)

285. biotin-carboxyl-carrier-protein:carbon-dioxide ligase (ADP-forming), EC 6.3.4.14
   ATP + H2CO3 + Holo-[carboxylase] <=> ADP + Phosphate + H+ + Carboxybiotin-carboxyl-carrier protein  (cytosol)
   Genes: 411477_._4_._peg_._27 and 411477_._4_._peg_._28

286. Acetyl-CoA:maltose O-acetyltransferase, EC 2.3.1.79
   Acetyl-CoA + Maltose => CoA + Acetyl-maltose  (cytosol)
   Genes: 411477_._4_._peg_._3522

287. LPS heptose kinase I (LPS core synthesis)
   ATP + heptosyl-heptosyl-kdo2-lipidA => phospho-heptosyl-heptosyl-kdo2-lipidA + 4 H+ + ADP  (cytosol)

288. heptosyltransferase III (LPS core synthesis)
   phospho-heptosyl-heptosyl-kdo2-lipidA + ADP-L-glycero-D-manno-heptose => heptosyl-phospho-heptosyl-heptosyl-kdo2-lipidA + ADP  (cytosol)

289. LPS heptose kinase II (LPS core synthesis)
   ATP + heptosyl-phospho-heptosyl-heptosyl-kdo2-lipidA => ADP + phospho-heptosyl-phospho-heptosyl-heptosyl-kdo2-lipidA + H+  (cytosol)

290. 3-deoxy-D-manno-octulosonic acid transferase III (LPS core biosynthesis)
   CMP-KDO + phospho-heptosyl-phospho-heptosyl-heptosyl-kdo2-lipidA => CMP + H+ + kdo-phospho-heptosyl-phospho-heptosyl-heptosyl-kdo2-lipidA  (cytosol)

291. rhamnosyltransferase I (LPS core biosynthesis)
   dTDP-rhamnose + 4 H+ + kdo-phospho-heptosyl-phospho-heptosyl-heptosyl-kdo2-lipidA => inner core oligosaccharide lipid A + dTDP  (cytosol)